One subsystem of EMBL GEMs Butyrivibrio crossotus DSM 2876, a genome-scale metabolic model of Butyrivibrio crossotus DSM 2876: 5 reactions and 1 gene.
The model file names no subsystems; reactions are grouped by the subsystem or pathway that their identifiers have in BiGG, VMH, KEGG or MetaCyc, so a group may be only a fragment of its pathway.

- Acetyl-CoA + Decanoyl CoA <=> 3-Oxododecanoyl-CoA + Coenzyme A in the cytosol. Acetyl CoA C acyltransferase  decanoyl CoA (EC 2.3.1.16), no gene assigned.
- Acetyl-CoA + Dodecanoyl CoA n C120CoA <=> 3-Oxotetradecanoyl-CoA + Coenzyme A in the cytosol. Acetyl CoA C acyltransferase  dodecanoyl CoA, no gene assigned.
- O2 + 2 2-Methylbutanoyl-CoA => 2 H2O + 2 Trans-2-Methylbut-2-enoyl-CoA in the cytosol. Acyl CoA dehydrogenase  2 methylbutnoyl CoA (EC 1.3.99.2), encoded by NQ527_RS07710.
- Nicotinamide adenine dinucleotide + Decanoyl CoA <=> Trans-Dec-2-enoyl-CoA + H+ + Nicotinamide adenine dinucleotide - reduced in the cytosol. Acyl CoA dehydrogenase  decanoyl CoA (EC 1.1.1, 1.3.99.3), encoded by NQ527_RS07710.
- Nicotinamide adenine dinucleotide + Dodecanoyl CoA n C120CoA <=> H+ + Nicotinamide adenine dinucleotide - reduced + Trans Dodec 2 enoyl CoA in the cytosol. Acyl CoA dehydrogenase  dodecanoyl CoA, encoded by NQ527_RS07710.

Subsystem: Lipids